De Novo Triacylglycerol Biosynthesis TG(18:0/20:3(5Z,8Z,11Z)/20:5(5Z,8Z,11Z,14Z,17Z)) (SMP0090016, PW091036)

Organism: Rattus norvegicus
Category: Metabolic

Summary
A triglyceride (TG, triacylglycerol, TAG, or triacylglyceride) is an ester derived from glycerol and three fatty acids. Triglycerides are the main constituents of body fat in humans and other animals, as well as vegetable fat. They are also present in the blood to enable the bidirectional transference of adipose fat and blood glucose from the liver, and are a major component of human skin oils (Wikipedia). De novo biosynthesis of triglycerides is also known as the phosphatidic acid pathway, and it is mainly associated with the liver and adipose tissue. All membrane-localized enzymes are coloured dark green in the image. First, dihydroxyacetone phosphate (or glycerone phosphate) from glycolysis is used by the cytosolic enzyme glycerol-3-phosphate dehydrogenase [NAD(+)] to synthesize sn-glycerol 3-phosphate. Second, the mitochondrial outer membrane enzyme glycerol-3-phosphate acyltransferase esterifies an acyl-group to the sn-1 position of sn-glycerol 3-phosphate to form 1-acyl-sn-glycerol 3-phosphate (lysophosphatidic acid or LPA). The next three steps are localized to the endoplasmic reticulum membrane. The enzyme 1-acyl-sn-glycerol-3-phosphate acyltransferase converts LPA into phosphatidic acid (1,2-diacyl-sn-glycerol 3-phosphate) by esterifying an acyl-group to the sn-2 position of the glycerol backbone. Next, magnesium-dependent phosphatidate phosphatase catalyzes the conversion of phosphatidic acid into diacylglycerol. Last, the enzyme diacylglycerol O-acyltransferase synthesizes triacylglycerol from diacylglycerol and a fatty acyl-CoA.

Proteins
Glycerol-3-phosphate dehydrogenase [NAD(+)] (Gpd1l, D3ZAP9); Glycerol-3-phosphate acyltransferase 2, mitochondrial (Gpat2, D3ZI76); 1-acylglycerol-3-phosphate O-acyltransferase 1; Lipin 2; Diacylglycerol O-acyltransferase 1 (Dgat1, Q9ERM3)

Metabolites
Coenzyme A; DG(18:0/20:3(5Z,8Z,11Z)/0:0); Dihydroxyacetone phosphate; Eicosapentaenoyl-CoA; Glycerol 3-phosphate; Hydrogen Ion; LPA(18:0/0:0); Meadoyl-CoA; NAD; NADH; PA(18:0/20:3(5Z,8Z,11Z)); Phosphate; Stearoyl-CoA; TG(18:0/20:3(5Z,8Z,11Z)/20:5(5Z,8Z,11Z,14Z,17Z)); Water

Reactions and transport
1. NADH + Dihydroxyacetone phosphate + Hydrogen Ion => NAD + Glycerol 3-phosphate; enzyme: Glycerol-3-phosphate dehydrogenase [NAD(+)], cytoplasmic (Gpd1l)
2. Stearoyl-CoA + Glycerol 3-phosphate => Coenzyme A + LPA(18:0/0:0); enzyme: Glycerol-3-phosphate acyltransferase 2, mitochondrial (Gpat2)
3. Transport: LPA(18:0/0:0) [Mitochondrial Outer Membrane] => LPA(18:0/0:0) [Endoplasmic Reticulum Membrane]
4. LPA(18:0/0:0) + Meadoyl-CoA => Coenzyme A + PA(18:0/20:3(5Z,8Z,11Z)); enzyme: 1-acylglycerol-3-phosphate O-acyltransferase 1
5. Water + PA(18:0/20:3(5Z,8Z,11Z)) => DG(18:0/20:3(5Z,8Z,11Z)/0:0) + Phosphate; enzyme: Lipin 2
6. Eicosapentaenoyl-CoA + DG(18:0/20:3(5Z,8Z,11Z)/0:0) => Coenzyme A + TG(18:0/20:3(5Z,8Z,11Z)/20:5(5Z,8Z,11Z,14Z,17Z)); enzyme: Diacylglycerol O-acyltransferase (Dgat1)

Linked pathways
Glycolysis via Dihydroxyacetone phosphate